One subsystem of Lactobacillus salivarius strain KLA001 (Tjmoutinho/Lactobacillus), a genome-scale metabolic model of Ligilactobacillus salivarius: 4 reactions and 4 genes.
The model file names no subsystems; reactions are grouped by the subsystem or pathway that their identifiers have in BiGG, VMH, KEGG or MetaCyc, so a group may be only a fragment of its pathway.

- H2O + N-Formyl-L-aspartate ⇌ L-Aspartate + Formate in the cytosol. N-Formyl-L-aspartate amidohydrolase (EC 3.5.1.15, 3.5.1.8), encoded by 1624__SBML_DOTfSBML_DOT__peg_._1071.
- L-Glutamate + Formamide → H2O + N-Formimino-L-glutamate in the cytosol. N-Formimino-L-glutamate formiminohydrolase (EC 3.5.3.8), encoded by 1624__SBML_DOTfSBML_DOT__peg_._1879.
- L-Glutamate + 5-Formiminotetrahydrofolate ⇌ Tetrahydrofolate + N-Formimino-L-glutamate in the cytosol. 5-Formiminotetrahydrofolate:L-glutamate N-formiminotransferase (EC 2.1.2.5), encoded by 1624__SBML_DOTfSBML_DOT__peg_._1822.
- D-erythro-imidazol-glycerol-phosphate → H2O + imidazole acetol-phosphate in the cytosol. D-erythro-1-(Imidazol-4-yl)glycerol 3-phosphate hydro-lyase (EC 4.2.1.19), encoded by 1624__SBML_DOTfSBML_DOT__peg_._2331.

Subsystem: Histidine metabolism